A KEGG organism pathway
Organism: Lacticaseibacillus paracasei subsp. paracasei (Prokaryotes > Bacteria > Bacilli > Lacticaseibacillus)
Genes are placed on KEGG's reference pathway by orthology. The organism may not use every step.

Reactions:
  Succinate semialdehyde => Succinate. Succinate semialdehyde + NAD+ + H2O <=> Succinate + NADH + H+ (R00713, EC 1.2.1.16). Catalysed by succinate-semialdehyde dehydrogenase / glutarate-semialdehyde dehydrogenase: LBPC_2209.
  Succinate semialdehyde => Succinate. Succinate semialdehyde + NADP+ + H2O <=> Succinate + NADPH + H+ (R00714, EC 1.2.1.16, 1.2.1.79). Catalysed by succinate-semialdehyde dehydrogenase / glutarate-semialdehyde dehydrogenase: LBPC_2209.
  L-Glutamate <=> Ammonia + 2-Oxoglutarate. L-Glutamate + NADP+ + H2O <=> 2-Oxoglutarate + Ammonia + NADPH + H+ (R00248, EC 1.4.1.13, 1.4.1.4). Catalysed by glutamate dehydrogenase (NADP+): LBPC_0549; glutamate synthase (NADPH) large chain: LBPC_2507; glutamate synthase (NADPH) small chain: LBPC_2506.
  L-Glutamine + 2-Oxoglutarate => L-Glutamate. 2 L-Glutamate + NADP+ <=> L-Glutamine + 2-Oxoglutarate + NADPH + H+ (R00114, EC 1.4.1.13). Catalysed by glutamate synthase (NADPH) large chain: LBPC_2507; glutamate synthase (NADPH) small chain: LBPC_2506.
  L-Glutamate => L-Glutamine. ATP + L-Glutamate + Ammonia <=> ADP + Orthophosphate + L-Glutamine (R00253, EC 6.3.1.2). Catalysed by glutamine synthetase: LBPC_0405, LBPC_1574.
  L-Glutamine => Ammonia + L-Glutamate. L-Glutamine + H2O <=> L-Glutamate + Ammonia (R00256, EC 3.5.1.2, 6.3.5.5). Catalysed by carbamoyl-phosphate synthase large subunit: LBPC_1375; carbamoyl-phosphate synthase small subunit: LBPC_1376; phosphoribosylformylglycinamidine synthase subunit PurQ / glutaminase: LBPC_1671.
  L-Glutamine => Carbamoyl phosphate. 2 ATP + L-Glutamine + HCO3- + H2O <=> 2 ADP + Orthophosphate + L-Glutamate + Carbamoyl phosphate (R00575, EC 6.3.5.5). Catalysed by carbamoyl-phosphate synthase large subunit: LBPC_1375; carbamoyl-phosphate synthase small subunit: LBPC_1376.
  L-Glutamine => D-Glucosamine 6-phosphate. L-Glutamine + D-Fructose 6-phosphate <=> L-Glutamate + D-Glucosamine 6-phosphate (R00768, EC 2.6.1.16). Catalysed by glutamine---fructose-6-phosphate transaminase (isomerizing): LBPC_0956.
  L-Glutamine => 5-Phosphoribosylamine. 5-Phosphoribosylamine + Diphosphate + L-Glutamate <=> L-Glutamine + 5-Phospho-alpha-D-ribose 1-diphosphate + H2O (R01072, EC 2.4.2.14). Catalysed by amidophosphoribosyltransferase: LBPC_1669.
  Pyruvate => L-Alanine. L-Alanine + NAD+ + H2O <=> Pyruvate + Ammonia + NADH + H+ (R00396, EC 1.4.1.1). Catalysed by alanine dehydrogenase: LBPC_2114.
  L-Asparagine => L-Aspartate. L-Asparagine + H2O <=> L-Aspartate + Ammonia (R00485, EC 3.5.1.1). Catalysed by L-asparaginase: LBPC_2184.
  L-Aspartate => Fumarate. L-Aspartate <=> Fumarate + Ammonia (R00490, EC 4.3.1.1). Catalysed by aspartate ammonia-lyase: LBPC_2805.
  L-Aspartate <=> D-Aspartate (R00491, EC 5.1.1.13). Catalysed by aspartate racemase: LBPC_0226.
  L-Aspartate <=> L-Asparagine. ATP + L-Aspartate + L-Glutamine + H2O <=> AMP + Diphosphate + L-Asparagine + L-Glutamate (R00578, EC 6.3.5.4). Catalysed by asparagine synthase (glutamine-hydrolysing): LBPC_2097.
  L-Aspartate => N6-(1,2-Dicarboxyethyl)-AMP. GTP + IMP + L-Aspartate <=> GDP + Orthophosphate + N6-(1,2-Dicarboxyethyl)-AMP (R01135, EC 6.3.4.4). Catalysed by adenylosuccinate synthase: LBPC_0105.
  N6-(1,2-Dicarboxyethyl)-AMP => Fumarate. N6-(1,2-Dicarboxyethyl)-AMP <=> Fumarate + AMP (R01083, EC 4.3.2.2). Catalysed by adenylosuccinate lyase: LBPC_1047.
  L-Aspartate => N-Carbamoyl-L-aspartate. Carbamoyl phosphate + L-Aspartate <=> Orthophosphate + N-Carbamoyl-L-aspartate (R01397, EC 2.1.3.2). Catalysed by aspartate carbamoyltransferase catalytic subunit: LBPC_1378.
  L-Aspartate => N-(L-Arginino)succinate. ATP + L-Citrulline + L-Aspartate <=> AMP + Diphosphate + N-(L-Arginino)succinate (R01954, EC 6.3.4.5). Catalysed by argininosuccinate synthase: LBPC_2757.
  N-(L-Arginino)succinate => Fumarate. N-(L-Arginino)succinate <=> Fumarate + L-Arginine (R01086, EC 4.3.2.1). Catalysed by argininosuccinate lyase: LBPC_2758.

Compounds on the reference map, across all species:
Ammonia; Pyruvate; L-Glutamate; 2-Oxoglutarate; Oxaloacetate; L-Alanine; Succinate; L-Aspartate; L-Glutamine; Fumarate; L-Asparagine; Citrate; Carbamoyl phosphate; Succinate semialdehyde; 4-Aminobutanoate; D-Glucosamine 6-phosphate; D-Aspartate; N-Carbamoyl-L-aspartate; 2-Oxoglutaramate; N-Acetyl-L-aspartate; 2-Oxosuccinamate; 5-Phosphoribosylamine; N-(L-Arginino)succinate; N6-(1,2-Dicarboxyethyl)-AMP; (S)-1-Pyrroline-5-carboxylate; N-Acetylaspartylglutamate; beta-Citryl-L-glutamate; N-Acetylaspartylglutamylglutamate

This pathway is Alanine, aspartate and glutamate metabolism - Lacticaseibacillus paracasei subsp. paracasei.
KEGG pathway lpap00250
Class: Metabolism > Amino acid metabolism

Related pathways:
  Glycolysis / Gluconeogenesis; Citrate cycle (TCA cycle); Arginine biosynthesis; Purine metabolism; Pyrimidine metabolism; Glycine, serine and threonine metabolism; Monobactam biosynthesis; Lysine biosynthesis; Arginine and proline metabolism; Histidine metabolism; Cyanoamino acid metabolism; D-Amino acid metabolism; Glutathione metabolism; Amino sugar and nucleotide sugar metabolism; Pyruvate metabolism; Glyoxylate and dicarboxylate metabolism; Butanoate metabolism; C5-Branched dibasic acid metabolism; Nicotinate and nicotinamide metabolism; Pantothenate and CoA biosynthesis; Porphyrin metabolism; Nitrogen metabolism
